De Novo Triacylglycerol Biosynthesis TG(15:0/20:4(5Z,8Z,11Z,14Z)/16:0) (SMP0017355, PW018230)

Organism: Homo sapiens
Category: Metabolite Pathway / Metabolic

Description
A triglyceride (TG, triacylglycerol, TAG, or triacylglyceride) is an ester derived from glycerol and three fatty acids. Triglycerides are the main constituents of body fat in humans and other animals, as well as vegetable fat. They are also present in the blood to enable the bidirectional transference of adipose fat and blood glucose from the liver, and are a major component of human skin oils. (Wikipedia) De novo biosynthesis of triglycerides is also known as the phosphatidic acid pathway, and it is mainly associated with the liver and adipose tissue. All membrane-localized enzymes are coloured dark green in the image. First, dihydroxyacetone phosphate (or glycerone phosphate) from glycolysis is used by the cytosolic enzyme glycerol-3-phosphate dehydrogenase [NAD(+)] to synthesize sn-glycerol 3-phosphate. Second, the mitochondrial outer membrane enzyme glycerol-3-phosphate acyltransferase esterifies an acyl-group to the sn-1 position of sn-glycerol 3-phosphate to form 1-acyl-sn-glycerol 3-phosphate (lysophosphatidic acid or LPA). The next three steps are localized to the endoplasmic reticulum membrane. The enzyme 1-acyl-sn-glycerol-3-phosphate acyltransferase converts LPA into phosphatidic acid (1,2-diacyl-sn-glycerol 3-phosphate) by esterifying an acyl-group to the sn-2 position of the glycerol backbone. Next, magnesium-dependent phosphatidate phosphatase catalyzes the conversion of phosphatidic acid into diacylglycerol. Last, the enzyme diacylglycerol O-acyltransferase synthesizes triacylglycerol from diacylglycerol and a fatty acyl-CoA.

Reactions and transport
1. NADH + Dihydroxyacetone phosphate + Hydrogen Ion => NAD + Glycerol 3-phosphate; catalysed by Glycerol-3-phosphate dehydrogenase [NAD(+)], cytoplasmic (GPD1)
2. Pentadecanoyl-CoA + Glycerol 3-phosphate => Coenzyme A + LPA(15:0/0:0); catalysed by Glycerol-3-phosphate acyltransferase 1, mitochondrial (GPAM)
3. Arachidonyl-CoA + LPA(15:0/0:0) => Coenzyme A + PA(15:0/20:4(5Z,8Z,11Z,14Z)); catalysed by 1-acyl-sn-glycerol-3-phosphate acyltransferase alpha (AGPAT1)
4. Water + PA(15:0/20:4(5Z,8Z,11Z,14Z)) => DG(15:0/20:4(5Z,8Z,11Z,14Z)/0:0) + Phosphate; catalysed by Phosphatidate phosphatase LPIN1 (LPIN1)
5. DG(15:0/20:4(5Z,8Z,11Z,14Z)/0:0) + Palmityl-CoA => Coenzyme A + TG(15:0/20:4(5Z,8Z,11Z,14Z)/16:0); catalysed by Diacylglycerol O-acyltransferase 1 (DGAT1)

Linked pathways
Glycolysis via Dihydroxyacetone phosphate

Proteins
Glycerol-3-phosphate acyltransferase 1, mitochondrial (GPAM, Q9HCL2); Glycerol-3-phosphate dehydrogenase [NAD(+)], cytoplasmic (GPD1, P21695); 1-acyl-sn-glycerol-3-phosphate acyltransferase alpha (AGPAT1, Q99943); Diacylglycerol O-acyltransferase 1 (DGAT1, O75907); Phosphatidate phosphatase LPIN1 (LPIN1, Q14693)

Metabolites
Arachidonyl-CoA; Coenzyme A; DG(15:0/20:4(5Z,8Z,11Z,14Z)/0:0); Dihydroxyacetone phosphate; Glycerol 3-phosphate; Hydrogen Ion; LPA(15:0/0:0); NAD; NADH; PA(15:0/20:4(5Z,8Z,11Z,14Z)); Palmityl-CoA; Pentadecanoyl-CoA; Phosphate; TG(15:0/20:4(5Z,8Z,11Z,14Z)/16:0); Water

References
PMID 18238778, PMID 21873652, PMID 16214399, PMID 8944226, PMID 24549054, PMID 7772607, PMID 14702039, PMID 17974005